SRR22360833_bin.1 (ParkinsonLab/Chicken_microbiome): genome-scale metabolic model of an organism or community that the file does not name
File RGIG4074_sp944376455_corn_gapFilled_adapted.xml in the GitHub repository ParkinsonLab/Chicken_microbiome.
SRR22360833_bin.1_corn_absorbed_2fibre_gapFilled

The model has 738 reactions, 763 metabolites and 94 genes. Metabolites by compartment: cytosol 660, extracellular space 103.

Subsystems (reactions, genes):
- Reactions with no subsystem: 342, 10
- Exchange and demand reactions: 105, 0
- palmitate biosynthesis II (type II fatty acid synthase): 47, 2
- stearate biosynthesis II (bacteria and plants): 47, 2
- octane oxidation: 33, 1
- oleate beta-oxidation: 33, 1
- long-chain fatty acid activation: 33, 1
- wax esters biosynthesis II: 33, 1
- long chain fatty acid ester synthesis (engineered): 33, 1
- fatty acid salvage: 33, 1
- PWY-8279: 33, 1
- stearate biosynthesis IV: 33, 1
- methylglyoxal degradation III: 26, 3
- heterolactic fermentation: 24, 6
- 3-methylbutanol biosynthesis (engineered): 20, 4
- butanol and isobutanol biosynthesis (engineered): 20, 4
- acetylene degradation: 18, 4
- ethanolamine utilization: 18, 4
- pyruvate fermentation to ethanol III: 18, 4
- (S)-propane-1,2-diol degradation: 18, 4
- Bifidobacterium shunt: 17, 5
- BIFIDOSHUNT2: 17, 5
- ethanol degradation I: 17, 3
- L-tryptophan degradation V (side chain pathway): 17, 3
- L-valine degradation II: 17, 3
- pyruvate fermentation to ethanol I: 17, 3
- pyruvate fermentation to ethanol II: 17, 3
- ethanol degradation II: 17, 3
- pyruvate fermentation to isobutanol (engineered): 17, 3
- alpha-tomatine degradation: 15, 1
- pyrimidine deoxyribonucleotides de novo biosynthesis III: 15, 1
- pyrimidine deoxyribonucleotides de novo biosynthesis I: 15, 1
- pyrimidine deoxyribonucleotides de novo biosynthesis II: 15, 1
- pyrimidine deoxyribonucleotides dephosphorylation: 15, 1
- tunicamycin biosynthesis: 15, 1
- starch biosynthesis: 14, 5
- fatty acid elongation -- saturated: 14, 1
- (5Z)-dodecenoate biosynthesis I: 14, 1
- streptorubin B biosynthesis: 14, 1
- cis-vaccenate biosynthesis: 14, 1
- palmitoleate biosynthesis I (from (5Z)-dodec-5-enoate): 14, 1
- 8-amino-7-oxononanoate biosynthesis I: 14, 1
- gondoate biosynthesis (anaerobic): 14, 1
- oleate biosynthesis IV (anaerobic): 14, 1
- (5Z)-dodecenoate biosynthesis II: 14, 1
- anteiso-branched-chain fatty acid biosynthesis: 14, 1
- odd iso-branched-chain fatty acid biosynthesis: 14, 1
- even iso-branched-chain fatty acid biosynthesis: 14, 1
- 8-amino-7-oxononanoate biosynthesis IV: 14, 1
- mycolate biosynthesis: 14, 1
- glycogen biosynthesis I (from ADP-D-Glucose): 10, 4
- sucrose degradation II (sucrose synthase): 9, 3
- sucrose degradation IV (sucrose phosphorylase): 9, 3
- Calvin-Benson-Bassham cycle: 9, 1
- pentose phosphate pathway (non-oxidative branch): 9, 1
- pentose phosphate pathway (partial): 9, 1
- formaldehyde assimilation II (assimilatory RuMP Cycle): 9, 1
- pentose phosphate pathway (non-oxidative branch) II: 9, 1
- glycogen degradation I: 8, 3
- glycogen degradation II: 8, 3
- D-galactose degradation I (Leloir pathway): 8, 3
- purine nucleobases degradation II (anaerobic): 7, 5
- L-aspartate degradation I: 7, 1
- L-aspartate biosynthesis: 7, 1
- L-glutamate degradation II: 7, 1
- sulfolactate degradation III: 7, 1
- (R)-cysteate degradation: 7, 1
- TCA cycle VIII (Chlamydia): 7, 1
- UDP-N-acetyl-D-glucosamine biosynthesis I: 7, 3
- glycogen biosynthesis III (from alpha-maltose 1-phosphate): 7, 2
- L-rhamnose degradation I: 7, 3
- palmitate biosynthesis I (type I fatty acid synthase): 7, 1
- L-cysteine biosynthesis I: 6, 2
- glucosylglycerol biosynthesis: 6, 3
- tRNA charging: 6, 6
- L-lysine biosynthesis V: 5, 2
- pyruvate fermentation to butanol I: 5, 3
- glycolysis III (from glucose): 5, 2
- gluconeogenesis I: 5, 2
- glycolysis I (from glucose 6-phosphate): 5, 2
- GDP-mannose biosynthesis: 5, 2
- dTDP-L-rhamnose biosynthesis: 5, 2
- glucose and glucose-1-phosphate degradation: 5, 2
- GDP-glucose biosynthesis: 5, 2
- streptomycin biosynthesis: 5, 2
- UDP-alpha-D-glucose biosynthesis I: 5, 2
- CDP-6-deoxy-D-gulose biosynthesis: 5, 2
- L-histidine biosynthesis: 5, 5
- methylerythritol phosphate pathway I: 5, 2
- methylerythritol phosphate pathway II: 5, 2
- peptidoglycan maturation (meso-diaminopimelate containing): 5, 1
- NAD salvage pathway II (PNC IV cycle): 4, 2
- NAD salvage pathway I (PNC VI cycle): 4, 2
- L-arginine biosynthesis II (acetyl cycle): 4, 3
- reductive glycine pathway of autotrophic CO2 fixation: 4, 3
- L-lysine biosynthesis I: 4, 3
- coenzyme B biosynthesis: 4, 1
- ethylene glycol biosynthesis (engineered): 4, 2
- erythritol biosynthesis I: 4, 2
- sucrose degradation III (sucrose invertase): 4, 1
- 1,5-anhydrofructose degradation: 4, 1
- sucrose biosynthesis III: 4, 1
- 1,3-propanediol biosynthesis (engineered): 4, 1
- formaldehyde oxidation I: 4, 1
- N10-formyl-tetrahydrofolate biosynthesis: 4, 2
- folate transformations I: 4, 2
- ethylene glycol degradation: 4, 1
- L-lactaldehyde degradation (anaerobic): 4, 1
- PWY-8440: 4, 1
- FUCDEGRA-NP: 4, 1
- beta-D-glucuronide and D-glucuronate degradation: 4, 1
- iso-bile acids biosynthesis I: 4, 1
- bile acids 3-O-epimerization: 4, 1
- superoxide radicals degradation: 3, 1
- Dummy subsystem: 3, 1
- UTP and CTP de novo biosynthesis: 3, 2
- glycine betaine degradation I: 3, 2
- L-threonine degradation I: 3, 2
- glycine betaine degradation III: 3, 2
- L-ornithine biosynthesis I: 3, 3
- L-arginine biosynthesis III (via N-acetyl-L-citrulline): 3, 3
- (S)-lactate fermentation to propanoate, acetate and hydrogen: 3, 2
- ppGpp biosynthesis: 3, 2
- L-lysine biosynthesis II: 3, 2
- L-lysine biosynthesis III: 3, 2
- L-lysine biosynthesis VI: 3, 2
- L-phenylalanine degradation II (anaerobic): 3, 1
- L-phenylalanine biosynthesis I: 3, 1
- L-phenylalanine degradation VI (Stickland reaction): 3, 1
- CMP-legionaminate biosynthesis I: 3, 2
- formaldehyde assimilation I (serine pathway): 3, 2
- photorespiration II: 3, 2
- L-leucine biosynthesis: 3, 1
- Entner-Doudoroff pathway III (semi-phosphorylative): 3, 3
- 4-deoxy-L-threo-hex-4-enopyranuronate degradation: 3, 3
- D-fructuronate degradation: 3, 3
- 3,6-anhydro-alpha-L-galactopyranose degradation: 3, 3
- UMP biosynthesis I: 3, 2
- UMP biosynthesis II: 3, 2
- UMP biosynthesis III: 3, 2
- cyanide degradation: 3, 1
- pyridoxal 5'-phosphate biosynthesis I: 3, 2
- thiazole component of thiamine diphosphate biosynthesis II: 3, 2
- thiazole component of thiamine diphosphate biosynthesis I: 3, 2
- THIAZOLE-SYN-GS1: 3, 2
- NAD salvage pathway III (to nicotinamide riboside): 2, 1
- polyphosphate metabolism: 2, 1
- L-methionine degradation I (to L-homocysteine): 2, 1
- S-adenosyl-L-methionine cycle II: 2, 1
- S-adenosyl-L-methionine salvage I: 2, 1
- S-adenosyl-L-methionine biosynthesis: 2, 1
- PWY-6151-GS: 2, 1
- NAD biosynthesis from 2-amino-3-carboxymuconate semialdehyde: 2, 1
- NAD de novo biosynthesis IV (anaerobic): 2, 1
- NAD de novo biosynthesis III: 2, 1
- NAD de novo biosynthesis I (from aspartate): 2, 1
- L-isoleucine biosynthesis I (from threonine): 2, 1
- purine nucleobases degradation I (anaerobic): 2, 2
- lactate fermentation to acetate, CO2 and hydrogen (Desulfovibrionales): 2, 2
- CMP phosphorylation: 2, 2
- L-tyrosine degradation II: 2, 1
- 4-hydroxyphenylpyruvate biosynthesis: 2, 1
- L-tyrosine degradation IV (to 4-methylphenol): 2, 1
- L-tyrosine degradation V (Stickland reaction): 2, 1
- indole-3-acetate biosynthesis VI (bacteria): 2, 1
- L-tryptophan degradation IV (via indole-3-lactate): 2, 1
- L-tyrosine degradation I: 2, 1
- L-tyrosine biosynthesis I: 2, 1
- PWY-8017-2: 2, 1
- pyruvate fermentation to lactate: 2, 1
- PWY-8086-GS: 2, 1
- glycine biosynthesis I: 2, 1
- folate polyglutamylation: 2, 1
- purine ribonucleosides degradation: 2, 2
- 2'-deoxy-alpha-D-ribose 1-phosphate degradation: 2, 2
- 5-aminoimidazole ribonucleotide biosynthesis I: 2, 2
- 5-aminoimidazole ribonucleotide biosynthesis II: 2, 2
- reductive acetyl coenzyme A pathway I (homoacetogenic bacteria): 2, 1
- formate assimilation into 5,10-methylenetetrahydrofolate: 2, 1
- formaldehyde oxidation VII (THF pathway): 2, 1
- LWP-GS: 2, 1
- D-galacturonate degradation I: 2, 2
- alginate degradation: 2, 2
- 2-deoxy-D-glucose 6-phosphate degradation: 2, 1
- isopropanol biosynthesis (engineered): 2, 2
- pyrimidine deoxyribonucleotides biosynthesis from CTP: 2, 1
- L-tyrosine biosynthesis II: 2, 2
- L-phenylalanine biosynthesis II: 2, 2
- L-tyrosine biosynthesis III: 2, 2
- glycerol degradation III: 2, 1
- 1,2-propanediol biosynthesis from lactate (engineered): 2, 1
- m-cresol degradation: 2, 1
- 1,3-dimethylbenzene degradation to 3-methylbenzoate: 2, 1
- 1,4-dimethylbenzene degradation to 4-methylbenzoate: 2, 1
- 3-chlorotoluene degradation II: 2, 1
- 2,5-xylenol and 3,5-xylenol degradation: 2, 1
- toluene degradation to benzoate: 2, 1
- L-serine biosynthesis I: 2, 1
- L-asparagine biosynthesis III (tRNA-dependent): 2, 1
- L-alanine biosynthesis III: 2, 1
- molybdopterin biosynthesis: 2, 1
- [2Fe-2S] iron-sulfur cluster biosynthesis: 2, 1
- tRNA-uridine 2-thiolation and selenation (bacteria): 2, 1
- bis(guanylyl molybdopterin) cofactor sulfurylation: 2, 1
- cytidylyl molybdenum cofactor sulfurylation: 2, 1
- ISOBILE-BIOSYN: 2, 1
- L-serine degradation: 1, 1
- L-lysine fermentation to acetate and butanoate: 1, 1
- gallate degradation III (anaerobic): 1, 1
- acetate and ATP formation from acetyl-CoA I: 1, 1
- pyruvate fermentation to acetate II: 1, 1
- glycine degradation (Stickland reaction): 1, 1
- glyoxylate cycle: 1, 1
- TCA cycle IV (2-oxoglutarate decarboxylase): 1, 1
- partial TCA cycle (obligate autotrophs): 1, 1
- methylaspartate cycle: 1, 1
- TCA cycle V (2-oxoglutarate synthase): 1, 1
- TCA cycle VII (acetate-producers): 1, 1
- TCA cycle VI (Helicobacter): 1, 1
- TCA cycle I (prokaryotic): 1, 1
- glycine biosynthesis III: 1, 2
- L-homoserine biosynthesis: 1, 1
- ectoine biosynthesis: 1, 1
- spermidine biosynthesis II: 1, 1
- norspermidine biosynthesis: 1, 1
- grixazone biosynthesis: 1, 1
- L-methionine biosynthesis IV: 1, 1
- dipicolinate biosynthesis: 1, 1
- platensimycin biosynthesis: 1, 1
- cremeomycin biosynthesis: 1, 1
- PWY-6559-2: 1, 1
- THRBIOSYN-GS: 1, 1
- D-cycloserine biosynthesis: 1, 1
- L-cysteine biosynthesis VII (from S-sulfo-L-cysteine): 1, 1
- L-homophenylalanine biosynthesis: 1, 1
- L-cysteine degradation III: 1, 1
- 4-oxopentanoate degradation: 1, 1
- adenine salvage: 1, 1
- aminopropanol phosphate biosynthesis II: 1, 1
- L-threonine degradation III (to methylglyoxal): 1, 1
- L-threonine degradation II: 1, 1
- glycolysis II (from fructose 6-phosphate): 1, 1
- tetrahydrofolate salvage from 5,10-methenyltetrahydrofolate: 1, 1
- L-methionine biosynthesis I: 1, 1
- beta-(1,4)-mannan degradation: 1, 1
- beta-1,4-D-mannosyl-N-acetyl-D-glucosamine degradation: 1, 1
- L-lysine degradation V: 1, 1
- trans, trans-farnesyl diphosphate biosynthesis: 1, 1
- bisabolene biosynthesis (engineered): 1, 1
- peptidoglycan recycling I: 1, 1
- ferulate degradation: 1, 1
- 4-coumarate degradation (anaerobic): 1, 1
- coumarins biosynthesis (engineered): 1, 1
- 4-coumarate degradation (aerobic): 1, 1
- trans-caffeate degradation (aerobic): 1, 1
- D-arabinose degradation I: 1, 1
- fucose degradation: 1, 1
- chorismate biosynthesis from 3-dehydroquinate: 1, 1
- molybdenum cofactor biosynthesis: 1, 1
- arsenate detoxification III (mycothiol): 1, 1
- arsenate detoxification II: 1, 1
- roxarsone degradation I: 1, 1
- arsenate detoxification I: 1, 1
- L-homocysteine biosynthesis: 1, 1
- S-methyl-5-thio-alpha-D-ribose 1-phosphate degradation II: 1, 1
- S-methyl-5-thio-alpha-D-ribose 1-phosphate degradation III: 1, 1
- pyruvate fermentation to butanoate: 1, 1
- reductive TCA cycle I: 1, 1
- incomplete reductive TCA cycle: 1, 1
- reductive TCA cycle II: 1, 1
- reductive monocarboxylic acid cycle: 1, 1
- pyruvate fermentation to acetone: 1, 1
- pyruvate fermentation to hexanol (engineered): 1, 1
- PWY-8189: 1, 1
- PWY-8275: 1, 1
- PYR-ACCOA-FROX: 1, 1
- pyrimidine deoxyribonucleotide phosphorylation: 1, 1
- L-arginine degradation IX (arginine:pyruvate transaminase pathway): 1, 1
- (1,4)-beta-D-xylan degradation: 1, 1

Biomass reaction Bacterial Gram-positive biomass reaction: 36.5026 H2O + 0.00516549 NAD + 41.3099 ATP + 0.00516549 FAD + 0.131709 L-Methionine + 0.00516549 S-Adenosyl-L-methionine + 0.25153 L-Serine + 0.302882 L-Glutamine + 0.302882 L-Glutamate + 0.00516549 CoA + 0.172125 L-Aspartate + 0.31049 L-Alanine + 0.475007 Glycine + 0.0652348 GTP + 0.00729432 Sulfate + 0.0434226 UTP + 0.0632392 L-Tryptophan + 0.204458 L-Phenylalanine + 0.128856 L-Tyrosine + 0.00516549 NADP + 0.0660921 L-Cysteine + 0.00516549 Tetrahydrofolate + 0.21682 L-Threonine + 0.00516549 10-Formyltetrahydrofolate + 0.02779 dGTP + 0.00516549 TPP + 0.00516549 Heme + 0.00729432 Mn2+ + 0.00729432 Co2+ + 0.00729432 fe3 + 0.172125 L-Asparagine + 0.00729432 Ca2+ + 0.00729432 Fe2+ + 0.224428 L-Arginine + 0.00729432 K+ + 0.375631 L-Lysine + 0.00729432 Mg + 0.0142772 dATP + 0.0142772 TTP + 0.02779 dCTP + 0.0401911 CTP + 0.0950965 L-Histidine + 0.313819 L-Isoleucine + 0.403209 L-Leucine + 0.186865 L-Proline + 0.357087 L-Valine + 0.00729432 Cu2+ + 0.00729432 Zn2+ + 0.00729432 Cl- + 0.00516549 GSH + 0.00516549 ACP + 0.00516549 Putrescine + 0.00516549 Spermidine + 0.00516549 5-Methyltetrahydrofolate + 0.00516549 Pyridoxal phosphate + 0.00516549 Riboflavin + 0.00516549 Calomide + 0.00516549 Siroheme + 0.00868944 Phosphatidylglycerol dioctadecanoyl + 0.00868944 Stearoylcardiolipin (B. subtilis) + 0.00868944 Diisoheptadecanoylphosphatidylglycerol + 0.00868944 Isoheptadecanoylcardiolipin (B. subtilis) + 0.00868944 Dianteisoheptadecanoylphosphatidylglycerol + 0.00868944 Anteisoheptadecanoylcardiolipin (B. subtilis) + 0.00868944 phosphatidylethanolamine dioctadecanoyl + 0.00868944 Dianteisoheptadecanoylphosphatidylethanolamine + 0.00868944 Diisoheptadecanoylphosphatidylethanolamine + 0.00189231 Bactoprenyl diphosphate + 0.00189231 tcam + 0.00189231 Peptidoglycan polymer (n subunits) + 0.00189231 glycerol teichoic acid (n=45), linked, unsubstituted + 0.00189231 glycerol teichoic acid (n=45), linked, D-ala substituted + 0.00189231 glycerol teichoic acid (n=45), linked, glucose substituted + 0.00189231 Stearoyllipoteichoic acid (n=24), linked, unsubstituted + 0.00189231 Isoheptadecanoyllipoteichoic acid (n=24), linked, unsubstituted + 0.00189231 Anteisoheptadecanoyllipoteichoic acid (n=24), linked, unsubstituted + 0.00189231 Stearoyllipoteichoic acid (n=24), linked, glucose substituted + 0.00189231 Isoheptadecanoyllipoteichoic acid (n=24), linked, glucose substituted + 0.00189231 Anteisoheptadecanoyllipoteichoic acid (n=24), linked, glucose substituted + 0.00189231 Stearoyllipoteichoic acid (n=24), linked, N-acetyl-D-glucosamine + 0.00189231 Isoheptadecanoyllipoteichoic acid (n=24), linked, N-acetyl-D-glucosamine + 0.00189231 Anteisoheptadecanoyllipoteichoic acid (n=24), linked, N-acetyl-D-glucosamine + 0.00189231 Stearoyllipoteichoic acid (n=24), linked, D-alanine substituted + 0.00189231 Isoheptadecanoyllipoteichoic acid (n=24), linked, D-alanine substituted + 0.00189231 Anteisoheptadecanoyllipoteichoic acid (n=24), linked, D-alanine substituted => 41.257 H+ + 0.285898 PPi + 41.257 ADP + 41.2497 Phosphate + 0.00516549 apo-ACP + 0.00516549 Dimethylbenzimidazole + 0.00516549 Cobinamide + 0.00756924 Peptidoglycan polymer (n-1 subunits) + Biomass